Organism: Rattus norvegicus
Category: Metabolite Pathway / Metabolic
Propagated by homology from SMP0019768

Summary:
A triglyceride (TG, triacylglycerol, TAG, or triacylglyceride) is an ester derived from glycerol and three fatty acids. Triglycerides are the main constituents of body fat in humans and other animals, as well as vegetable fat. They are also present in the blood to enable the bidirectional transference of adipose fat and blood glucose from the liver, and are a major component of human skin oils. (Wikipedia) De novo biosynthesis of triglycerides is also known as the phosphatidic acid pathway, and it is mainly associated with the liver and adipose tissue. All membrane-localized enzymes are coloured dark green in the image. First, dihydroxyacetone phosphate (or glycerone phosphate) from glycolysis is used by the cytosolic enzyme glycerol-3-phosphate dehydrogenase [NAD(+)] to synthesize sn-glycerol 3-phosphate. Second, the mitochondrial outer membrane enzyme glycerol-3-phosphate acyltransferase esterifies an acyl-group to the sn-1 position of sn-glycerol 3-phosphate to form 1-acyl-sn-glycerol 3-phosphate (lysophosphatidic acid or LPA). The next three steps are localized to the endoplasmic reticulum membrane. The enzyme 1-acyl-sn-glycerol-3-phosphate acyltransferase converts LPA into phosphatidic acid (1,2-diacyl-sn-glycerol 3-phosphate) by esterifying an acyl-group to the sn-2 position of the glycerol backbone. Next, magnesium-dependent phosphatidate phosphatase catalyzes the conversion of phosphatidic acid into diacylglycerol. Last, the enzyme diacylglycerol O-acyltransferase synthesizes triacylglycerol from diacylglycerol and a fatty acyl-CoA.

Reactions among these elements:
1. Dihydroxyacetone phosphate + NADH => Glycerol 3-phosphate + NAD; catalyst: Glycerol-3-phosphate dehydrogenase [NAD(+)], cytoplasmic
2. Docosanoyl-CoA + Glycerol 3-phosphate => Coenzyme A + LysoPA(22:0/0:0); catalyst: Glycerol-3-phosphate acyltransferase (Gpat2)
3. LysoPA(22:0/0:0) + Erucoyl-CoA => Coenzyme A + PA(22:0/22:1(13Z)); catalyst: 1-Acyl-sn-glycerol-3-phosphate acyltransferase
4. PA(22:0/22:1(13Z)) + Water => DG(22:0/22:1(13Z)/0:0) + Phosphate; catalyst: Phosphatidate phosphatase
5. DG(22:0/22:1(13Z)/0:0) + cis-Vaccenoyl-CoA => TG(22:0/22:1(13Z)/18:1(11Z)) + Coenzyme A; catalyst: Diacylglycerol O-acyltransferase

Proteins:
Glycerol-3-phosphate dehydrogenase [NAD(+)], cytoplasmic (Gpd1, Q5I0F4)

Metabolites:
cis-Vaccenoyl-CoA; Coenzyme A; DG(22:0/22:1(13Z)/0:0); Dihydroxyacetone phosphate; Docosanoyl-CoA; Erucoyl-CoA; Glycerol 3-phosphate; Hydrogen Ion; LysoPA(22:0/0:0); NAD; NADH; PA(22:0/22:1(13Z)); Phosphate; TG(22:0/22:1(13Z)/18:1(11Z)); Water

References:
PMID 15057822, PMID 22673903

Pathway: De Novo Triacylglycerol Biosynthesis TG(22:0/22:1(13Z)/18:1(11Z)) (SMP0169619, PW171288)